One subsystem of Path2Models BMID000000142125, a genome-scale metabolic model of Blattabacterium sp. (Panesthia angustipennis spadica) str. BPAA: 1 reaction and 1 gene.
The model assigns no subsystems; reactions are grouped by the KEGG pathway of their KEGG reaction, so a group may be only a fragment of its pathway. Arrows are two-way because the pipeline did not curate directions.

1. dTTP:alpha-D-glucose-1-phosphate thymidylyltransferase, EC 2.7.7.24, 2.7.7.33
   H(+) + diphosphate(3-) + dTDP-alpha-D-glucose <-> H(+) + dTTP(3-) + alpha-D-glucose 1-phosphate(2-)  (intracellular)
   Genes: BPAA_035

Subsystem: Streptomycin biosynthesis